Citrate cycle (TCA cycle) in [Eubacterium] sp. CAG:38 (metagenomic species pangenome msp_0048)
Subsystem of Gut microbiome atlas model msp_0048, a genome-scale metabolic model of [Eubacterium] sp. CAG:38 (metagenomic species pangenome msp_0048). It holds 10 reactions.
The model file names no subsystems; reactions are grouped by the subsystem or pathway that their identifiers have in BiGG, VMH, KEGG or MetaCyc, so a group may be only a fragment of its pathway.

- H+ + Oxalosuccinate -> CO2 + 2-Oxoglutarate in the cytosol. Oxalosuccinate:NADP+ oxidoreductase (decarboxylating) (EC 1.1.1.42), no gene assigned.
- CoA + 2-Oxoglutarate + 2 Oxidizedferredoxin -> CO2 + 2 H+ + Succinyl-CoA + 2 Reducedferredoxin in the cytosol. 2-oxoglutarate:ferredoxin oxidoreductase (decarboxylating) (EC 1.2.7.3), no gene assigned.
- NAD + L-Malate <-> NADH + Oxaloacetate + H+ in the cytosol. (S)-malate:NAD+ oxidoreductase (EC 1.1.1.37), no gene assigned.
- ATP + Pyruvate + H2CO3 <-> ADP + Phosphate + Oxaloacetate + H+ in the cytosol. Pyruvate:carbon-dioxide ligase (ADP-forming) (EC 6.4.1.1), no gene assigned.
- H2O + Acetyl-CoA + Oxaloacetate -> CoA + H+ + Citrate in the cytosol. Citrate oxaloacetate-lyase ((pro-3S)-CH2COO- -> acetyl-CoA) (EC 2.3.3.1, 2.3.3.3, 4.1.3.7), no gene assigned.
- Citrate <-> H2O + cis-Aconitate in the cytosol. citrate hydro-lyase (EC 4.2.1.3, 4.2.1.4), no gene assigned.
- Isocitrate <-> H2O + cis-Aconitate in the cytosol. isocitrate hydro-lyase (EC 4.2.1.3), no gene assigned.
- L-Malate <-> H2O + Fumarate in the cytosol. (S)-Malate hydro-lyase (EC 4.2.1.2), no gene assigned.
- Succinate + Q <-> Fumarate + QH2 in the cytosol. Succinate:ubiquinone oxidoreductase (EC 1.3.5.1), no gene assigned.
- NADPH + H+ + Oxalosuccinate -> NADP + Isocitrate in the cytosol. Isocitrate:NADP+ oxidoreductase (decarboxylating) (EC 1.1.1.42), no gene assigned.